EMBL GEMs Shuttleworthia satelles DSM 14600: Cysteine Metabolism
Organism: Shuttleworthia satelles DSM 14600
12 reactions and 8 genes.
The model file names no subsystems; reactions are grouped by the subsystem or pathway that their identifiers have in BiGG, VMH, KEGG or MetaCyc, so a group may be only a fragment of its pathway.

1. Alanyl aminopeptidase (cys-gly) (AMPTASECG), EC 3.4.13.18
   Cys-Gly + H2O => L-Cysteine + Glycine  (cytosol)
   Genes: WP_006905509.1 or WP_006905522.1

2. Cysteine synthase  Thiosulfate (AHSERL4), EC 2.5.1.47, 2.5.1.49, 4.2.99.8
   O-Acetyl-L-serine + Reduced thioredoxin + Thiosulfate <=> Acetate + L-Cysteine + H+ + Sulfite + Oxidized thioredoxin  (cytosol)
   Genes: WP_045000664.1

3. Cysteine Desulfhydrase (CYSDS), EC 4.4.1.8
   L-Cysteine + H2O => Hydrogen sulfide + Ammonium + Pyruvate  (cytosol)
   Genes: WP_006905127.1

4. Cysteine synthase (CYSS), EC 2.5.1.65
   O-Acetyl-L-serine + Hydrogen sulfide => Acetate + L-Cysteine + H+  (cytosol)
   Genes: WP_045000664.1

5. Cysteine desulfurase (CYSDSF)
   L-Cysteine => L-Alanine + Sulfur  (cytosol)
   Genes: WP_006905522.1

6. Cysteine synthase (CYSS_2), EC 2.5.1.47, 2.5.1.65
   O-Acetyl-L-serine + Hydrogen sulfide => Acetate + L-Cysteine  (cytosol)
   Genes: WP_045000664.1

7. Sulfate adenyltransferase (SADT2), EC 2.7.7.4
   ATP + GTP + H2O + Sulfate => Adenosine 5'-phosphosulfate + GDP + Phosphate + Diphosphate  (cytosol)
   Genes: WP_006907249.1

8. Adenylyl-sulfate kinase (ADSK), EC 2.7.1.25
   Adenosine 5'-phosphosulfate + ATP => ADP + H+ + 3'-Phosphoadenylyl sulfate  (cytosol)
   Genes: WP_006907168.1

9. Phosphoadenylyl-sulfate reductase (thioredoxin) (PAPSR), EC 1.8.4.8
   3'-Phosphoadenylyl sulfate + Reduced thioredoxin => 2 H+ + Adenosine 3',5'-bisphosphate + Sulfite + Oxidized thioredoxin  (cytosol)
   Genes: WP_006906374.1

10. 3',5'-bisphosphate nucleotidase (BPNT), EC 3.1.3.7
   H2O + Adenosine 3',5'-bisphosphate => AMP + Phosphate  (cytosol)

11. Serine O-acetyltransferase (SERAT), EC 2.3.1.30
   Acetyl-CoA + L-Serine <=> O-Acetyl-L-serine + CoA  (cytosol)
   Genes: WP_006905182.1

12. O-acetyl-L-serine sulfhydrylase (SLCYSS), EC 2.5.1.47
   O-Acetyl-L-serine + Thiosulfate => Acetate + S-Sulfo-L-cysteine  (cytosol)
   Genes: WP_045000664.1

Genes: WP_006907168.1, WP_045000664.1, WP_006905509.1, WP_006905522.1, WP_006905127.1, WP_006906374.1, WP_006907249.1, WP_006905182.1